iCN718 strain model 400667.7: genome-scale metabolic model of Acinetobacter baumannii strain 400667.7
A strain model derived from iCN718 by gene presence; gene names are those of the reference strain.

The model has 1006 reactions, 888 metabolites and 677 genes. Metabolites by compartment: cytosol 767, extracellular space 119, periplasm 1, endoplasmic reticulum 1.

Subsystems (reactions, genes):
- Extracellular exchange: 119, 0
- Reactions with no subsystem: 67, 29
- Purine metabolism: 40, 25
- Pyrimidine metabolism: 27, 14
- Phenylalanine, tyrosine and tryptophan biosynthesis: 25, 27
- Glycerophospholipid metabolism: 24, 29
- Glycine, serine and threonine metabolism: 20, 36
- Urea cycle and metabolism of amino groups: 20, 24
- Porphyrin and chlorophyll metabolism: 20, 13
- Pyruvate metabolism: 19, 26
- Arginine and proline metabolism: 18, 13
- Histidine metabolism: 18, 27
- Nicotinate and nicotinamide metabolism: 18, 15
- Glycolysis/ Gluconeogenesis: 17, 28
- Tyrosine metabolism: 16, 36
- Butanoate metabolism: 15, 38
- Ubiquinone biosynthesis: 15, 7
- Valine, leucine and isoleucine biosynthesis: 14, 15
- Purine metabolism (De novo): 14, 15
- Valine, leucine and isoleucine degradation: 14, 25
- Folate biosynthesis: 14, 12
- Lipopolysaccharide biosynthesis: 13, 13
- Cysteine metabolism: 12, 10
- TCA cycle: 11, 17
- Pentose phosphate pathway: 11, 11
- Nitrogen metabolism: 11, 12
- Methionine metabolism: 11, 11
- Lysine biosynthesis: 11, 14
- Phenylalanine metabolism: 11, 27
- Tryptophan metabolism: 11, 17
- Peptidoglycan biosynthesis: 11, 9
- Vitamin B6 metabolism: 11, 7
- Pantothenate and CoA biosynthesis: 11, 10
- Propanoate metabolism: 10, 22
- Biosynthesis of steroids: 10, 7
- Riboflavin metabolism: 10, 8
- Aminosugars metabolism: 9, 7
- Glyoxylate and dicarboxylate metabolism: 9, 10
- Fatty acid metabolism: 9, 12
- Thiamine metabolism: 9, 8
- One carbon pool by folate: 9, 7
- Pyrimidine metabolism (De novo): 8, 7
- Alanine and aspartate metabolism: 8, 10
- Intracellular demand: 8, 0
- Oxidative phosphorylation: 7, 30
- Glycerolipid metabolism: 7, 9
- Glutamate metabolism: 7, 13
- Selenoamino acid metabolism: 7, 8
- Fructose and mannose metabolism: 6, 16
- Sulfur metabolism: 6, 6
- Biotin metabolism: 6, 5
- Nucleotide sugars metabolism: 5, 1
- beta-Alanine metabolism: 5, 6
- Glutathione metabolism: 5, 8
- Lysine degradation: 5, 4
- Fatty acid biosynthesis: 4, 16
- Starch and sucrose metabolism: 3, 2
- Aminophosphonate metabolism: 3, 5
- FUM transport: 3, 3
- ALA transport: 3, 1
- ARG transport: 3, 1
- ASN transport: 3, 0
- GLN transport: 3, 0
- GLU transport: 3, 6
- GLY transport: 3, 0
- PRO transport: 3, 4
- Galactose metabolism: 2, 2
- D-Glutamine and D-glutamate metabolism: 2, 4
- D-Alanine metabolism: 2, 3
- Biomass and maintenance functions: 2, 0
- MAL transport: 2, 2
- SUCC transport: 2, 1
- ASP transport: 2, 5
- CYS transport: 2, 0
- HIS transport: 2, 4
- ILE transport: 2, 1
- LEU transport: 2, 1
- LYS transport: 2, 5
- MET transport: 2, 6
- PHE transport: 2, 4
- SER transport: 2, 0
- THR transport: 2, 0
- TYR transport: 2, 3
- VAL transport: 2, 1
- Cyanoamino acid metabolism: 2, 1
- Transport, Extracellular: 2, 2
- Pentose and glucuronate interconversions: 1, 1
- Ascorbate and aldarate metabolism: 1, 3
- Inositol metabolism: 1, 2
- Taurine and hypotaurine metabolism: 1, 1
- Coenzymes and prosthetic groups: 1, 2
- IMAL transport: 1, 0
- FRU transport: 1, 0
- GLC transport: 1, 0
- GLUC transport: 1, 0
- MLT transport: 1, 0
- MNT transport: 1, 0
- NAGA transport: 1, 0
- SUC transport: 1, 0
- TRE transport: 1, 0
- 2PG transport: 1, 0
- 3PG transport: 1, 0
- AKG transport: 1, 1
- CIT transport: 1, 0
- FORMATE transport: 1, 0
- ICIT transport: 1, 0
- GLYCOLATE transport: 1, 0
- NO3 transport: 1, 4
- PI transport: 1, 1
- SLF transport: 1, 4
- DALA transport: 1, 0
- DGLU transport: 1, 0
- TRP transport: 1, 3
- DSER transport: 1, 0
- ORN transport: 1, 1
- PTRC transport: 1, 0
- SPRMD transport: 1, 0
- UREA transport: 1, 0
- CHOLINE transport: 1, 4
- ADN transport: 1, 0
- CYTD transport: 1, 0
- DA transport: 1, 0
- DC transport: 1, 0
- DG transport: 1, 0
- DT transport: 1, 0
- DU transport: 1, 0
- GSN transport: 1, 0
- URI transport: 1, 0
- CT transport: 1, 1
- XAN transport: 1, 1
- URA transport: 1, 2
- TR transport: 1, 7
- ETHA transport: 1, 0
- BETAINE transport: 1, 1
- BZ transport: 1, 0
- Glycolysis/Gluconeogensis/Butanoate metabolism: 1, 0
- Fatty acid biosynthesis             (nonanoic acid; c9:0): 1, 8
- Fatty acid biosynthesis             (decanoic acid; c10:0): 1, 8
- Fatty acid biosynthesis         (undecanoic acid; c11:0): 1, 8
- Fatty acid biosynthesis         (dodecanoic acid; c12:0): 1, 8
- Fatty acid biosynthesis           (tridecanoic acid; c13:0): 1, 8
- Fatty acid biosynthesis       (tetradecanoic acid; c14:0): 1, 8
- Fatty acid biosynthesis     (pentadecanoic acid; c15:0): 1, 8
- Fatty acid biosynthesis     (pentadecenoic acid; c15:1): 1, 8
- Fatty acid biosynthesis      (hexadecanoic acid; c16:0): 1, 8
- Fatty acid biosynthesis      (hexadecenoic acid; c16:1): 1, 8
- Fatty acid biosynthesis     (heptadecanoic acid; c17:0): 1, 8
- Fatty acid biosynthesis     (heptadecenoic acid; c17:1): 1, 8
- Fatty acid biosynthesis      (octadecanoic acid; c18:0): 1, 8
- Fatty acid biosynthesis      (octadecenoic acid; c18:1): 1, 8
- Fatty acid biosynthesis     (nonadecanoic acid; c19:0): 1, 8
- Fatty acid biosynthesis     (nonadecenoic acid; c19:1): 1, 8
- Fatty acid biosynthesis          (eicosanoic acid; c20:0): 1, 8
- Fatty acid metabolism           (decanoic acid; c10:0): 1, 22
- Fatty acid metabolism           (dodecanoic acid; c12:0): 1, 22
- Fatty acid metabolism        (tetradecanoic acid; c14:0): 1, 22
- Fatty acid metabolism      (pentadecanoic acid; c15:0): 1, 22
- Fatty acid metabolism       (hexadecanoic acid; c16:0): 1, 22
- Fatty acid metabolism       (hexadecenoic acid; c16:1): 1, 22
- Fatty acid metabolism       (heptadecanoic acid; c17:0): 1, 22
- Fatty acid metabolism       (heptadecenoic acid; c17:1): 1, 22
- Fatty acid metabolism        (octadecanoic acid; c18:0): 1, 22
- Fatty acid metabolism        (octadecenoic acid; c18:1): 1, 22
- Intracellular source/sink: 1, 0

Biomass reaction BIOMASS__3: 46 ATP C10H12N5O13P3 + 0.03 Cav c + 0.02 Lipids c + 0.005 Lps c + 0.027 Peptido + 0.04 Phospholipid c + 0.6 protein + 0.19 RNA c => 46 ADP C10H12N5O10P2 + Biomass: total + 46 Phosphate